Pathway: C5-Branched dibasic acid metabolism - Shigella flexneri 2457T (serotype 2a)
KEGG pathway sfx00660
Organism: Shigella flexneri 2457T (serotype 2a) (Prokaryotes > Bacteria > Enterobacteria > Shigella)
Derived from the reference map by orthology, which does not show that the pathway is active here.
Class: Metabolism > Carbohydrate metabolism

Isoleucine biosynthesis, pyruvate => 2-oxobutanoate (module M00535, partly present)
Step 1: Pyruvate => (R)-2-Methylmalate. Reaction R07399. No gene is listed for this step.
Step 2: (R)-2-Methylmalate <=> 2-Methylmaleate. (R)-2-Methylmalate <=> 2-Methylmaleate + H2O (R03896, EC 4.2.1.35). Catalysed by 3-isopropylmalate/(R)-2-methylmalate dehydratase large subunit: leuC (S0069); 3-isopropylmalate/(R)-2-methylmalate dehydratase small subunit: leuD (S0068).
Step 3: 2-Methylmaleate <=> D-erythro-3-Methylmalate. 2-Methylmaleate + H2O <=> D-erythro-3-Methylmalate (R03898, EC 4.2.1.35). Catalysed by 3-isopropylmalate/(R)-2-methylmalate dehydratase large subunit: leuC; 3-isopropylmalate/(R)-2-methylmalate dehydratase small subunit: leuD.
Step 4: D-erythro-3-Methylmalate <=> 2-Oxobutanoate. 2-Oxobutanoate + CO2 + NADH + H+ <=> D-erythro-3-Methylmalate + NAD+ (R00994, EC 1.1.1.85). Catalysed by 3-isopropylmalate dehydrogenase: leuB (S0070).

Further reactions
Pyruvate => (S)-2-Acetolactate. (S)-2-Acetolactate + CO2 <=> 2 Pyruvate (R00226, EC 2.2.1.6). Catalysed by acetolactate synthase I/II/III large subunit: ilvI (S0074), ilvG (S3917), ilvB (S3978); acetolactate synthase I/III small subunit: ilvH (S0075), ilvN (S3977); acetolactate synthase II small subunit: ilvM (S3915).
Itaconate <=> Itaconyl-CoA. ATP + Itaconate + CoA <=> ADP + Orthophosphate + Itaconyl-CoA (R02404, EC 6.2.1.5). Catalysed by succinyl-CoA synthetase alpha subunit: sucD (S0581); succinyl-CoA synthetase beta subunit: sucC (S0582).
